Histidine metabolism in an organism or community that the file does not name
Subsystem of E. coli iJR904 (bioasp/meneco-pp), a genome-scale metabolic model of an organism or community that the file does not name. It holds 7 reactions.
The model file names no subsystems; reactions are grouped by the subsystem or pathway that their identifiers have in BiGG, VMH, KEGG or MetaCyc, so a group may be only a fragment of its pathway.

reaction | equation | compartment | EC | gene rule | PMID
ATPPRT: ATP phosphoribosyltransferase | ATP C10H12N5O13P3 + 5-Phospho-alpha-D-ribose 1-diphosphate → 1-(5-Phosphoribosyl)-ATP + Diphosphate | cytosol | 2.4.2.17 | - | -
PRATPP: Phosphoribosyl-ATP pyrophosphatase | H2O + 1-(5-Phosphoribosyl)-ATP → 1-(5-Phosphoribosyl)-AMP + H+ + Diphosphate | cytosol | 3.6.1.31 | - | -
PRAMPC: Phosphoribosyl-AMP cyclohydrolase | H2O + 1-(5-Phosphoribosyl)-AMP → 1-(5-Phosphoribosyl)-5-[(5-phosphoribosylamino)methylideneamino]imidazole-4-carboxamide | cytosol | 3.5.4.19 | - | -
HISTP: Histidinol-phosphatase | H2O + L-Histidinol phosphate → Phosphate + L-Histidinol | cytosol | 3.1.3.15 | - | -
HISTD: Histidinol dehydrogenase | H2O + L-Histidinol + 2 NAD+ → 3 H+ + his-L + 2 NADH | cytosol | 1.1.1.23 | - | -
IG3PS: Imidazole-glycerol-3-phosphate synthase | gln-L + 5-[(5-phospho-1-deoxyribulos-1-ylamino)methylideneamino]-1-(5-phosphoribosyl)imidazole-4-carboxamide → H+ + glu-L + D-erythro-1-(Imidazol-4-yl)glycerol 3-phosphate + 5-Amino-1-(5-Phospho-D-ribosyl)imidazole-4-carboxamide | cytosol | 2.4.2.-, 4.1.3.-, 4.3.2. | - | -
IGPDH: Imidazoleglycerol-phosphate dehydratase | D-erythro-1-(Imidazol-4-yl)glycerol 3-phosphate → 3-(Imidazol-4-yl)-2-oxopropyl phosphate + H2O | cytosol | 4.2.1.19 | - | -